One subsystem of AGORA2 Vibrio parahaemolyticus BB22OP, a genome-scale metabolic model of Vibrio parahaemolyticus BB22OP, version 2.01: 14 reactions and 23 genes.

- 5-amino-1-(5-phospho-D-ribosyl)imidazole + Water -> 4-Amino-5-hydroxymethyl-2-methylpyrimidine + glycolaldehyde + 0.5 O2 + hydrogenphosphate in the cytosol. 4-amino-5-hydroxymethyl-2-methylpyrimidine synthetase, encoded by VPBB_RS14840.
- 4-Amino-5-hydroxymethyl-2-methylpyrimidine + ATP -> 4-Amino-2-methyl-5-phosphomethylpyrimidine + ADP + proton in the cytosol. hydroxymethylpyrimidine kinase (ATP) (EC 2.7.1.49), encoded by VPBB_RS15865.
- 4-Amino-2-methyl-5-phosphomethylpyrimidine + ATP -> 2-Methyl-4-amino-5-hydroxymethylpyrimidine diphosphate + ADP in the cytosol. phosphomethylpyrimidine kinase (EC 2.7.4.7), encoded by 1211705.3.3116_18.peg.
- 2-Methyl-4-amino-5-hydroxymethylpyrimidine diphosphate + 4-Methyl-5-(2-phosphoethyl)-thiazole + proton -> Diphosphate + Thiamin monophosphate in the cytosol. thiamine-phosphate diphosphorylase (EC 2.5.1.3), encoded by VPBB_RS14835 or VPBB_RS15835.
- ATP + Thiamin monophosphate -> ADP + Thiamine diphosphate in the cytosol. thiamine-phosphate kinase (EC 2.7.4.16), encoded by VPBB_RS03290 or WP_005496252.1.
- 2-Methyl-4-amino-5-hydroxymethylpyrimidine diphosphate + 4-Methyl-5-[2-(phosphonooxy)ethyl]-1,3-thiazole-2-carboxylate + 2 proton <-> Carbon dioxide + Diphosphate + Thiamin monophosphate in the cytosol. Thiamine-phosphate diphosphorylase, encoded by 1211705.3.2908_5.peg or 1211705.3.3110_5.peg.
- 5-amino-1-(5-phospho-D-ribosyl)imidazole + Water + Nicotinamide adenine dinucleotide -> 4-Amino-2-methyl-5-phosphomethylpyrimidine + 2 Formate + 3 proton + Nicotinamide adenine dinucleotide - reduced in the cytosol. 4-amino-2-methyl-5-phosphomethylpyrimidine synthetase, no gene assigned.
- 5-amino-1-(5-phospho-D-ribosyl)imidazole + S-Adenosyl-L-methionine -> 4-Amino-2-methyl-5-phosphomethylpyrimidine + carbon monoxide + 5-Deoxyadenosine + Formate + 2 proton + L-methionine in the cytosol. 4-amino-2-methyl-5-phosphomethylpyrimidine synthetase, encoded by 1211705.3.2909_16.peg.
- Adenylyl-[ThiS protein] + S-sulfanylcysteine-[IscS protein] + Nicotinamide adenine dinucleotide phosphate - reduced <-> AMP + HS-[IscS protein] + Nicotinamide adenine dinucleotide phosphate + Thiocarboxy-[ThiS protein] in the cytosol. tRNA uracil 4-sulfurtransferase, encoded by 1211705.3.666_21.peg.
- 1-deoxy-D-xylulose 5-phosphate + Iminoglycine + Thiocarboxy-[ThiS protein] <-> 2-[(2R,5Z)-2-Carboxy-4-methylthiazol-5(2H)-ylidene]ethyl phosphate + 2 Water + proton + [ThiS protein] in the cytosol. Thiazole synthase, encoded by 1211705.3.2905.peg.
- ATP + L-cysteine + 1-deoxy-D-xylulose 5-phosphate + L-tyrosine -> 4-Hydroxy-benzyl alcohol + 4-Methyl-5-(2-phosphoethyl)-thiazole + L-alanine + AMP + Carbon dioxide + Water + proton + Diphosphate in the cytosol. thiazole phosphate synthesis, encoded by unknown gene and (VPBB_RS14830 or WP_015297503.1) and VPBB_RS14820 and VPBB_RS14825 and unknown gene and VPBB_RS22170.
- ATP + Thiamin -> ADP + proton + Thiamin monophosphate in the cytosol. thiamine kinase (EC 2.7.1.89), encoded by WP_015296456.1 or VPBB_RS04745.
- Water + Thiamin -> 4-Amino-5-hydroxymethyl-2-methylpyrimidine + 4-Methyl-5-(2-hydroxyethyl)-thiazole + proton in the cytosol. thiaminase (EC 3.5.99.2), encoded by WP_005464933.1 or VPBB_RS15385.
- 4-Methyl-5-(2-hydroxyethyl)-thiazole + ATP -> 4-Methyl-5-(2-phosphoethyl)-thiazole + ADP + proton in the cytosol. hydroxyethylthiazole kinase (EC 2.7.1.50), encoded by VPBB_RS15840 or WP_015312797.1.

Genes: VPBB_RS14840, 1211705.3.2909_16.peg, 1211705.3.2905.peg, VPBB_RS15840, WP_015312797.1, VPBB_RS15865, 1211705.3.3116_18.peg, 1211705.3.666_21.peg, VPBB_RS14830, WP_015297503.1, VPBB_RS14820, VPBB_RS14825, VPBB_RS22170, WP_015296456.1, VPBB_RS04745, WP_005464933.1, VPBB_RS15385, VPBB_RS03290, WP_005496252.1, VPBB_RS14835, VPBB_RS15835, 1211705.3.2908_5.peg, 1211705.3.3110_5.peg

Subsystem: Thiamine metabolism